Fatty acid metabolism - Azotobacter vinelandii DJ
KEGG pathway avn01212
Organism: Azotobacter vinelandii DJ (Prokaryotes > Bacteria > other Gammaproteobacteria > Azotobacter)
Derived from the reference map by orthology, which does not show that the pathway is active here.
Class: Pathway map

Fatty acid biosynthesis, elongation (module M00083, complete in this genome):
Step 1: Acetyl-[acyl-carrier protein] + Malonyl-[acyl-carrier protein] => Acetoacetyl-[acp]. Acetyl-[acyl-carrier protein] + Malonyl-[acyl-carrier protein] <=> Acetoacetyl-[acp] + CO2 + Acyl-carrier protein (R04355, EC 2.3.1.179, 2.3.1.41). Catalysed by 3-oxoacyl-[acyl-carrier-protein] synthase I: fabB (Avin_29060); 3-oxoacyl-[acyl-carrier-protein] synthase II: fabF (Avin_14940).
Step 2: Acetoacetyl-[acp] => (3R)-3-Hydroxybutanoyl-[acyl-carrier protein]. (3R)-3-Hydroxybutanoyl-[acyl-carrier protein] + NADP+ <=> Acetoacetyl-[acp] + NADPH + H+ (R04533, EC 1.1.1.100). Catalysed by 3-oxoacyl-[acyl-carrier protein] reductase: Avin_06560, Avin_13430, fabG (Avin_14920), Avin_16730.
Step 3: (3R)-3-Hydroxybutanoyl-[acyl-carrier protein] => But-2-enoyl-[acyl-carrier protein]. (3R)-3-Hydroxybutanoyl-[acyl-carrier protein] <=> But-2-enoyl-[acyl-carrier protein] + H2O (R04428, EC 4.2.1.59). Catalysed by 3-hydroxyacyl-[acyl-carrier protein] dehydratase / trans-2-decenoyl-[acyl-carrier protein] isomerase: fabA (Avin_29050); 3-hydroxyacyl-[acyl-carrier-protein] dehydratase: fabZ (Avin_38880).
Step 4: But-2-enoyl-[acyl-carrier protein] => Butyryl-[acp]. Butyryl-[acp] + NAD+ <=> But-2-enoyl-[acyl-carrier protein] + NADH + H+ (R04429, EC 1.3.1.9). Catalysed by enoyl-[acyl-carrier protein] reductase I: fabI (Avin_29690), Avin_44040. Alternatively: Butyryl-[acp] + NADP+ <=> But-2-enoyl-[acyl-carrier protein] + NADPH + H+ (R04430, EC 1.3.1.10). Catalysed by enoyl-[acyl-carrier protein] reductase I: fabI, Avin_44040.
Step 5: Butyryl-[acp] + Malonyl-[acyl-carrier protein] => 3-Oxohexanoyl-[acp]. Butyryl-[acp] + Malonyl-[acyl-carrier protein] <=> 3-Oxohexanoyl-[acp] + CO2 + Acyl-carrier protein (R04952, EC 2.3.1.179, 2.3.1.41). Catalysed by 3-oxoacyl-[acyl-carrier-protein] synthase I: fabB; 3-oxoacyl-[acyl-carrier-protein] synthase II: fabF.
Step 6: 3-Oxohexanoyl-[acp] => (3R)-3-Hydroxyhexanoyl-[acyl-carrier protein]. (3R)-3-Hydroxyhexanoyl-[acyl-carrier protein] + NADP+ <=> 3-Oxohexanoyl-[acp] + NADPH + H+ (R04953, EC 1.1.1.100). Catalysed by 3-oxoacyl-[acyl-carrier protein] reductase: Avin_06560, Avin_13430, fabG, Avin_16730.
Step 7: (3R)-3-Hydroxyhexanoyl-[acyl-carrier protein] => trans-Hex-2-enoyl-[acp]. (3R)-3-Hydroxyhexanoyl-[acyl-carrier protein] <=> trans-Hex-2-enoyl-[acp] + H2O (R04954, EC 4.2.1.59). Catalysed by 3-hydroxyacyl-[acyl-carrier protein] dehydratase / trans-2-decenoyl-[acyl-carrier protein] isomerase: fabA; 3-hydroxyacyl-[acyl-carrier-protein] dehydratase: fabZ.
Step 8: trans-Hex-2-enoyl-[acp] => Hexanoyl-[acp]. Hexanoyl-[acp] + NAD+ <=> trans-Hex-2-enoyl-[acp] + NADH + H+ (R04955, EC 1.3.1.9). Catalysed by enoyl-[acyl-carrier protein] reductase I: fabI, Avin_44040. Alternatively: Hexanoyl-[acp] + NADP+ <=> trans-Hex-2-enoyl-[acp] + NADPH + H+ (R04956, EC 1.3.1.10). Catalysed by enoyl-[acyl-carrier protein] reductase I: fabI, Avin_44040.
Step 9: Hexanoyl-[acp] + Malonyl-[acyl-carrier protein] => 3-Oxooctanoyl-[acp]. Hexanoyl-[acp] + Malonyl-[acyl-carrier protein] <=> 3-Oxooctanoyl-[acp] + CO2 + Acyl-carrier protein (R04957, EC 2.3.1.179, 2.3.1.41). Catalysed by 3-oxoacyl-[acyl-carrier-protein] synthase I: fabB; 3-oxoacyl-[acyl-carrier-protein] synthase II: fabF.
Step 10: 3-Oxooctanoyl-[acp] => (3R)-3-Hydroxyoctanoyl-[acyl-carrier protein]. (3R)-3-Hydroxyoctanoyl-[acyl-carrier protein] + NADP+ <=> 3-Oxooctanoyl-[acp] + NADPH + H+ (R04536, EC 1.1.1.100). Catalysed by 3-oxoacyl-[acyl-carrier protein] reductase: Avin_06560, Avin_13430, fabG, Avin_16730.
Step 11: (3R)-3-Hydroxyoctanoyl-[acyl-carrier protein] => trans-Oct-2-enoyl-[acp]. (3R)-3-Hydroxyoctanoyl-[acyl-carrier protein] <=> trans-Oct-2-enoyl-[acp] + H2O (R04537, EC 4.2.1.59). Catalysed by 3-hydroxyacyl-[acyl-carrier protein] dehydratase / trans-2-decenoyl-[acyl-carrier protein] isomerase: fabA; 3-hydroxyacyl-[acyl-carrier-protein] dehydratase: fabZ.
Step 12: trans-Oct-2-enoyl-[acp] => Octanoyl-[acp]. Octanoyl-[acp] + NAD+ <=> trans-Oct-2-enoyl-[acp] + NADH + H+ (R04958, EC 1.3.1.9). Catalysed by enoyl-[acyl-carrier protein] reductase I: fabI, Avin_44040. Alternatively: Octanoyl-[acp] + NADP+ <=> trans-Oct-2-enoyl-[acp] + NADPH + H+ (R04959, EC 1.3.1.10). Catalysed by enoyl-[acyl-carrier protein] reductase I: fabI, Avin_44040.
Step 13: Octanoyl-[acp] + Malonyl-[acyl-carrier protein] => 3-Oxodecanoyl-[acp]. Octanoyl-[acp] + Malonyl-[acyl-carrier protein] <=> 3-Oxodecanoyl-[acp] + CO2 + Acyl-carrier protein (R04960, EC 2.3.1.179, 2.3.1.41). Catalysed by 3-oxoacyl-[acyl-carrier-protein] synthase I: fabB; 3-oxoacyl-[acyl-carrier-protein] synthase II: fabF.
Step 14: 3-Oxodecanoyl-[acp] => (3R)-3-Hydroxydecanoyl-[acyl-carrier protein]. (3R)-3-Hydroxydecanoyl-[acyl-carrier protein] + NADP+ <=> 3-Oxodecanoyl-[acp] + NADPH (R04534, EC 1.1.1.100). Catalysed by 3-oxoacyl-[acyl-carrier protein] reductase: Avin_06560, Avin_13430, fabG, Avin_16730.
Step 15: (3R)-3-Hydroxydecanoyl-[acyl-carrier protein] => trans-Dec-2-enoyl-[acp]. (3R)-3-Hydroxydecanoyl-[acyl-carrier protein] <=> trans-Dec-2-enoyl-[acp] + H2O (R04535, EC 4.2.1.59). Catalysed by 3-hydroxyacyl-[acyl-carrier protein] dehydratase / trans-2-decenoyl-[acyl-carrier protein] isomerase: fabA; 3-hydroxyacyl-[acyl-carrier-protein] dehydratase: fabZ.
Step 16: trans-Dec-2-enoyl-[acp] => Decanoyl-[acp]. Decanoyl-[acp] + NAD+ <=> trans-Dec-2-enoyl-[acp] + NADH + H+ (R04961, EC 1.3.1.9). Catalysed by enoyl-[acyl-carrier protein] reductase I: fabI, Avin_44040. Alternatively: Decanoyl-[acp] + NADP+ <=> trans-Dec-2-enoyl-[acp] + NADPH + H+ (R04962, EC 1.3.1.10). Catalysed by enoyl-[acyl-carrier protein] reductase I: fabI, Avin_44040.
Step 17: Decanoyl-[acp] + Malonyl-[acyl-carrier protein] => 3-Oxododecanoyl-[acp]. Decanoyl-[acp] + Malonyl-[acyl-carrier protein] <=> 3-Oxododecanoyl-[acp] + CO2 + Acyl-carrier protein (R04963, EC 2.3.1.179, 2.3.1.41). Catalysed by 3-oxoacyl-[acyl-carrier-protein] synthase I: fabB; 3-oxoacyl-[acyl-carrier-protein] synthase II: fabF.
Step 18: 3-Oxododecanoyl-[acp] => (3R)-3-Hydroxydodecanoyl-[acyl-carrier protein]. (3R)-3-Hydroxydodecanoyl-[acyl-carrier protein] + NADP+ <=> 3-Oxododecanoyl-[acp] + NADPH + H+ (R04964, EC 1.1.1.100). Catalysed by 3-oxoacyl-[acyl-carrier protein] reductase: Avin_06560, Avin_13430, fabG, Avin_16730.
Step 19: (3R)-3-Hydroxydodecanoyl-[acyl-carrier protein] => trans-Dodec-2-enoyl-[acp]. (3R)-3-Hydroxydodecanoyl-[acyl-carrier protein] <=> trans-Dodec-2-enoyl-[acp] + H2O (R04965, EC 4.2.1.59). Catalysed by 3-hydroxyacyl-[acyl-carrier protein] dehydratase / trans-2-decenoyl-[acyl-carrier protein] isomerase: fabA; 3-hydroxyacyl-[acyl-carrier-protein] dehydratase: fabZ.
Step 20: trans-Dodec-2-enoyl-[acp] => Dodecanoyl-[acyl-carrier protein]. Dodecanoyl-[acyl-carrier protein] + NAD+ <=> trans-Dodec-2-enoyl-[acp] + NADH + H+ (R04724, EC 1.3.1.9). Catalysed by enoyl-[acyl-carrier protein] reductase I: fabI, Avin_44040. Alternatively: Dodecanoyl-[acyl-carrier protein] + NADP+ <=> trans-Dodec-2-enoyl-[acp] + NADPH + H+ (R04725, EC 1.3.1.10). Catalysed by enoyl-[acyl-carrier protein] reductase I: fabI, Avin_44040.
Step 21: Dodecanoyl-[acyl-carrier protein] + Malonyl-[acyl-carrier protein] => 3-Oxotetradecanoyl-[acp]. Dodecanoyl-[acyl-carrier protein] + Malonyl-[acyl-carrier protein] <=> 3-Oxotetradecanoyl-[acp] + CO2 + Acyl-carrier protein (R04726, EC 2.3.1.179, 2.3.1.41). Catalysed by 3-oxoacyl-[acyl-carrier-protein] synthase I: fabB; 3-oxoacyl-[acyl-carrier-protein] synthase II: fabF.
Step 22: 3-Oxotetradecanoyl-[acp] => (3R)-3-Hydroxytetradecanoyl-[acyl-carrier protein]. (3R)-3-Hydroxytetradecanoyl-[acyl-carrier protein] + NADP+ <=> 3-Oxotetradecanoyl-[acp] + NADPH + H+ (R04566, EC 1.1.1.100). Catalysed by 3-oxoacyl-[acyl-carrier protein] reductase: Avin_06560, Avin_13430, fabG, Avin_16730.
Step 23: (3R)-3-Hydroxytetradecanoyl-[acyl-carrier protein] => trans-Tetradec-2-enoyl-[acp]. (3R)-3-Hydroxytetradecanoyl-[acyl-carrier protein] <=> trans-Tetradec-2-enoyl-[acp] + H2O (R04568, EC 4.2.1.59). Catalysed by 3-hydroxyacyl-[acyl-carrier protein] dehydratase / trans-2-decenoyl-[acyl-carrier protein] isomerase: fabA; 3-hydroxyacyl-[acyl-carrier-protein] dehydratase: fabZ.
Step 24: trans-Tetradec-2-enoyl-[acp] => Tetradecanoyl-[acp]. Tetradecanoyl-[acp] + NAD+ <=> trans-Tetradec-2-enoyl-[acp] + NADH + H+ (R04966, EC 1.3.1.9). Catalysed by enoyl-[acyl-carrier protein] reductase I: fabI, Avin_44040. Alternatively: Tetradecanoyl-[acp] + NADP+ <=> trans-Tetradec-2-enoyl-[acp] + NADPH + H+ (R04967, EC 1.3.1.10). Catalysed by enoyl-[acyl-carrier protein] reductase I: fabI, Avin_44040.
Step 25: Tetradecanoyl-[acp] + Malonyl-[acyl-carrier protein] => 3-Oxohexadecanoyl-[acp]. Tetradecanoyl-[acp] + Malonyl-[acyl-carrier protein] <=> 3-Oxohexadecanoyl-[acp] + CO2 + Acyl-carrier protein (R04968, EC 2.3.1.179, 2.3.1.41). Catalysed by 3-oxoacyl-[acyl-carrier-protein] synthase I: fabB; 3-oxoacyl-[acyl-carrier-protein] synthase II: fabF.
Step 26: 3-Oxohexadecanoyl-[acp] => (3R)-3-Hydroxypalmitoyl-[acyl-carrier protein]. (3R)-3-Hydroxypalmitoyl-[acyl-carrier protein] + NADP+ <=> 3-Oxohexadecanoyl-[acp] + NADPH + H+ (R04543, EC 1.1.1.100). Catalysed by 3-oxoacyl-[acyl-carrier protein] reductase: Avin_06560, Avin_13430, fabG, Avin_16730.
Step 27: (3R)-3-Hydroxypalmitoyl-[acyl-carrier protein] => trans-Hexadec-2-enoyl-[acp]. (3R)-3-Hydroxypalmitoyl-[acyl-carrier protein] <=> trans-Hexadec-2-enoyl-[acp] + H2O (R04544, EC 4.2.1.59). Catalysed by 3-hydroxyacyl-[acyl-carrier protein] dehydratase / trans-2-decenoyl-[acyl-carrier protein] isomerase: fabA; 3-hydroxyacyl-[acyl-carrier-protein] dehydratase: fabZ.
Step 28: trans-Hexadec-2-enoyl-[acp] => Hexadecanoyl-[acp]. Hexadecanoyl-[acp] + NAD+ <=> trans-Hexadec-2-enoyl-[acp] + NADH + H+ (R04969, EC 1.3.1.9). Catalysed by enoyl-[acyl-carrier protein] reductase I: fabI, Avin_44040. Alternatively: Hexadecanoyl-[acp] + NADP+ <=> trans-Hexadec-2-enoyl-[acp] + NADPH + H+ (R04970, EC 1.3.1.10). Catalysed by enoyl-[acyl-carrier protein] reductase I: fabI, Avin_44040.

beta-Oxidation (module M00087, complete in this genome):
Step 1: Palmitoyl-CoA => trans-Hexadec-2-enoyl-CoA. Palmitoyl-CoA + FAD <=> trans-Hexadec-2-enoyl-CoA + FADH2 (R01279, EC 1.3.99.-). Catalysed by acyl-CoA dehydrogenase: Avin_15490.
Step 2: trans-Hexadec-2-enoyl-CoA <=> (S)-3-Hydroxyhexadecanoyl-CoA. (S)-3-Hydroxyhexadecanoyl-CoA <=> trans-Hexadec-2-enoyl-CoA + H2O (R04738, EC 4.2.1.17). Catalysed by enoyl-CoA hydratase: Avin_10710; 3-hydroxyacyl-CoA dehydrogenase / enoyl-CoA hydratase / 3-hydroxybutyryl-CoA epimerase / enoyl-CoA isomerase: fadB1 (Avin_14440), fadB2 (Avin_16390).
Step 3: (S)-3-Hydroxyhexadecanoyl-CoA <=> 3-Oxopalmitoyl-CoA. (S)-3-Hydroxyhexadecanoyl-CoA + NAD+ <=> 3-Oxopalmitoyl-CoA + NADH + H+ (R04737, EC 1.1.1.35). Catalysed by 3-hydroxyacyl-CoA dehydrogenase / enoyl-CoA hydratase / 3-hydroxybutyryl-CoA epimerase / enoyl-CoA isomerase: fadB1, fadB2; 3-hydroxyacyl-CoA dehydrogenase: Avin_17350.
Step 4: 3-Oxopalmitoyl-CoA <=> Tetradecanoyl-CoA + Acetyl-CoA. Tetradecanoyl-CoA + Acetyl-CoA <=> CoA + 3-Oxopalmitoyl-CoA (R03991, EC 2.3.1.16). Catalysed by acetyl-CoA acyltransferase: fadA (Avin_14450).
Step 5: Tetradecanoyl-CoA => trans-Tetradec-2-enoyl-CoA. Tetradecanoyl-CoA + FAD <=> trans-Tetradec-2-enoyl-CoA + FADH2 (R03990, EC 1.3.99.-). Catalysed by acyl-CoA dehydrogenase: Avin_15490.
Step 6: trans-Tetradec-2-enoyl-CoA <=> (S)-3-Hydroxytetradecanoyl-CoA. (S)-3-Hydroxytetradecanoyl-CoA <=> trans-Tetradec-2-enoyl-CoA + H2O (R04740, EC 4.2.1.17). Catalysed by enoyl-CoA hydratase: Avin_10710; 3-hydroxyacyl-CoA dehydrogenase / enoyl-CoA hydratase / 3-hydroxybutyryl-CoA epimerase / enoyl-CoA isomerase: fadB1, fadB2.
Step 7: (S)-3-Hydroxytetradecanoyl-CoA <=> 3-Oxotetradecanoyl-CoA. (S)-3-Hydroxytetradecanoyl-CoA + NAD+ <=> 3-Oxotetradecanoyl-CoA + NADH (R04739, EC 1.1.1.35). Catalysed by 3-hydroxyacyl-CoA dehydrogenase / enoyl-CoA hydratase / 3-hydroxybutyryl-CoA epimerase / enoyl-CoA isomerase: fadB1, fadB2; 3-hydroxyacyl-CoA dehydrogenase: Avin_17350.
Step 8: 3-Oxotetradecanoyl-CoA <=> Lauroyl-CoA + Acetyl-CoA. Lauroyl-CoA + Acetyl-CoA <=> CoA + 3-Oxotetradecanoyl-CoA (R03858, EC 2.3.1.16). Catalysed by acetyl-CoA acyltransferase: fadA.
Step 9: Lauroyl-CoA => 2-trans-Dodecenoyl-CoA. Lauroyl-CoA + FAD <=> 2-trans-Dodecenoyl-CoA + FADH2 (R03857, EC 1.3.99.-). Catalysed by acyl-CoA dehydrogenase: Avin_15490.
Step 10: 2-trans-Dodecenoyl-CoA <=> (S)-3-Hydroxydodecanoyl-CoA. (S)-3-Hydroxydodecanoyl-CoA <=> 2-trans-Dodecenoyl-CoA + H2O (R04170, EC 4.2.1.17). Catalysed by enoyl-CoA hydratase: Avin_10710; 3-hydroxyacyl-CoA dehydrogenase / enoyl-CoA hydratase / 3-hydroxybutyryl-CoA epimerase / enoyl-CoA isomerase: fadB1, fadB2.
Step 11: (S)-3-Hydroxydodecanoyl-CoA <=> 3-Oxododecanoyl-CoA. (S)-3-Hydroxydodecanoyl-CoA + NAD+ <=> 3-Oxododecanoyl-CoA + NADH + H+ (R04741, EC 1.1.1.35). Catalysed by 3-hydroxyacyl-CoA dehydrogenase / enoyl-CoA hydratase / 3-hydroxybutyryl-CoA epimerase / enoyl-CoA isomerase: fadB1, fadB2; 3-hydroxyacyl-CoA dehydrogenase: Avin_17350.
Step 12: 3-Oxododecanoyl-CoA <=> Decanoyl-CoA + Acetyl-CoA. Decanoyl-CoA + Acetyl-CoA <=> CoA + 3-Oxododecanoyl-CoA (R04742, EC 2.3.1.16). Catalysed by acetyl-CoA acyltransferase: fadA.
Step 13: Decanoyl-CoA => trans-Dec-2-enoyl-CoA. Decanoyl-CoA + FAD <=> trans-Dec-2-enoyl-CoA + FADH2 (R04754, EC 1.3.99.-). Catalysed by acyl-CoA dehydrogenase: Avin_15490.
Step 14: trans-Dec-2-enoyl-CoA <=> (S)-Hydroxydecanoyl-CoA. (S)-Hydroxydecanoyl-CoA <=> trans-Dec-2-enoyl-CoA + H2O (R04744, EC 4.2.1.17). Catalysed by enoyl-CoA hydratase: Avin_10710; 3-hydroxyacyl-CoA dehydrogenase / enoyl-CoA hydratase / 3-hydroxybutyryl-CoA epimerase / enoyl-CoA isomerase: fadB1, fadB2.
Step 15: (S)-Hydroxydecanoyl-CoA <=> 3-Oxodecanoyl-CoA. (S)-Hydroxydecanoyl-CoA + NAD+ <=> 3-Oxodecanoyl-CoA + NADH + H+ (R04743, EC 1.1.1.35). Catalysed by 3-hydroxyacyl-CoA dehydrogenase: Avin_17350.
Step 16: 3-Oxodecanoyl-CoA <=> Octanoyl-CoA + Acetyl-CoA. Octanoyl-CoA + Acetyl-CoA <=> CoA + 3-Oxodecanoyl-CoA (R03778, EC 2.3.1.16). Catalysed by acetyl-CoA acyltransferase: fadA.
Step 17: Octanoyl-CoA => trans-Oct-2-enoyl-CoA. Octanoyl-CoA + FAD <=> trans-Oct-2-enoyl-CoA + FADH2 (R03777, EC 1.3.99.-). Catalysed by acyl-CoA dehydrogenase: Avin_15490.
Step 18: trans-Oct-2-enoyl-CoA <=> (S)-3-Hydroxyoctanoyl-CoA. (S)-3-Hydroxyoctanoyl-CoA <=> trans-Oct-2-enoyl-CoA + H2O (R04746, EC 4.2.1.17). Catalysed by enoyl-CoA hydratase: Avin_10710; 3-hydroxyacyl-CoA dehydrogenase / enoyl-CoA hydratase / 3-hydroxybutyryl-CoA epimerase / enoyl-CoA isomerase: fadB1, fadB2.
Step 19: (S)-3-Hydroxyoctanoyl-CoA <=> 3-Oxooctanoyl-CoA. (S)-3-Hydroxyoctanoyl-CoA + NAD+ <=> 3-Oxooctanoyl-CoA + NADH + H+ (R04745, EC 1.1.1.35). Catalysed by 3-hydroxyacyl-CoA dehydrogenase / enoyl-CoA hydratase / 3-hydroxybutyryl-CoA epimerase / enoyl-CoA isomerase: fadB1, fadB2; 3-hydroxyacyl-CoA dehydrogenase: Avin_17350.
Step 20: 3-Oxooctanoyl-CoA <=> Hexanoyl-CoA + Acetyl-CoA. Hexanoyl-CoA + Acetyl-CoA <=> CoA + 3-Oxooctanoyl-CoA (R04747, EC 2.3.1.16). Catalysed by acetyl-CoA acyltransferase: fadA.
Step 21: Hexanoyl-CoA => trans-Hex-2-enoyl-CoA. Hexanoyl-CoA + FAD <=> trans-Hex-2-enoyl-CoA + FADH2 (R04751, EC 1.3.99.-). Catalysed by acyl-CoA dehydrogenase: Avin_15490.
Step 22: trans-Hex-2-enoyl-CoA <=> (S)-Hydroxyhexanoyl-CoA. (S)-Hydroxyhexanoyl-CoA <=> trans-Hex-2-enoyl-CoA + H2O (R04749, EC 4.2.1.17). Catalysed by enoyl-CoA hydratase: Avin_10710; 3-hydroxyacyl-CoA dehydrogenase / enoyl-CoA hydratase / 3-hydroxybutyryl-CoA epimerase / enoyl-CoA isomerase: fadB1, fadB2.
Step 23: (S)-Hydroxyhexanoyl-CoA <=> 3-Oxohexanoyl-CoA. (S)-Hydroxyhexanoyl-CoA + NAD+ <=> 3-Oxohexanoyl-CoA + NADH + H+ (R04748, EC 1.1.1.35). Catalysed by 3-hydroxyacyl-CoA dehydrogenase / enoyl-CoA hydratase / 3-hydroxybutyryl-CoA epimerase / enoyl-CoA isomerase: fadB1, fadB2; 3-hydroxyacyl-CoA dehydrogenase: Avin_17350.
Step 24: 3-Oxohexanoyl-CoA <=> Butanoyl-CoA + Acetyl-CoA. Acetyl-CoA + Butanoyl-CoA <=> CoA + 3-Oxohexanoyl-CoA (R01177, EC 2.3.1.16, 2.3.1.9). Catalysed by acetyl-CoA C-acetyltransferase: Avin_07370, aat1 (Avin_14260), Avin_16380, Avin_17360, Avin_22240, phbA (Avin_23640), bktA (Avin_51590); acetyl-CoA acyltransferase: fadA.
Step 25: Butanoyl-CoA <=> Crotonoyl-CoA. Butanoyl-CoA + FAD <=> FADH2 + Crotonoyl-CoA (R01175, EC 1.3.99.-). Catalysed by acyl-CoA dehydrogenase: Avin_15490.
Step 26: Crotonoyl-CoA <=> (S)-3-Hydroxybutanoyl-CoA. (S)-3-Hydroxybutanoyl-CoA <=> Crotonoyl-CoA + H2O (R03026, EC 4.2.1.17). Catalysed by enoyl-CoA hydratase: Avin_10710; 3-hydroxyacyl-CoA dehydrogenase / enoyl-CoA hydratase / 3-hydroxybutyryl-CoA epimerase / enoyl-CoA isomerase: fadB1, fadB2.
Step 27: (S)-3-Hydroxybutanoyl-CoA <=> Acetoacetyl-CoA. (S)-3-Hydroxybutanoyl-CoA + NAD+ <=> Acetoacetyl-CoA + NADH + H+ (R01975, EC 1.1.1.35). Catalysed by 3-hydroxyacyl-CoA dehydrogenase / enoyl-CoA hydratase / 3-hydroxybutyryl-CoA epimerase / enoyl-CoA isomerase: fadB1, fadB2; 3-hydroxyacyl-CoA dehydrogenase: Avin_17350.
Step 28: Acetoacetyl-CoA <=> Acetyl-CoA. 2 Acetyl-CoA <=> CoA + Acetoacetyl-CoA (R00238, EC 2.3.1.16, 2.3.1.9). Catalysed by acetyl-CoA C-acetyltransferase: Avin_07370, aat1, Avin_16380, Avin_17360, Avin_22240, phbA, bktA; acetyl-CoA acyltransferase: fadA.

Fatty acid biosynthesis, initiation (module M00082, complete in this genome):
Step 1: Acetyl-CoA => Malonyl-CoA. ATP + Acetyl-CoA + HCO3- <=> ADP + Orthophosphate + Malonyl-CoA (R00742, EC 6.4.1.2). Catalysed by acetyl-CoA carboxylase, biotin carboxylase subunit: accC (Avin_06950); acetyl-CoA carboxylase carboxyl transferase subunit alpha: accA (Avin_38830); acetyl-CoA carboxylase carboxyl transferase subunit beta: accD (Avin_34190); acetyl-CoA carboxylase biotin carboxyl carrier protein: accB (Avin_06960).
Step 2: Malonyl-CoA => Malonyl-[acyl-carrier protein]. Malonyl-CoA + Acyl-carrier protein <=> CoA + Malonyl-[acyl-carrier protein] (R01626, EC 2.3.1.39). Catalysed by [acyl-carrier-protein] S-malonyltransferase: fabD (Avin_14910).
Step 3: From the substrate of step 1: Acetyl-CoA => Acetyl-[acyl-carrier protein]. Reaction R01624. No gene is listed for this step.
Step 4: Acetyl-[acyl-carrier protein] + Malonyl-[acyl-carrier protein] => Acetoacetyl-[acp]. Reaction R04355 (fabB, fabF), as in step 1 of module M00083.
* Alternative to steps 3-4: Acetyl-CoA + Malonyl-[acyl-carrier protein] => Acetoacetyl-[acp]. Acetyl-CoA + Malonyl-[acyl-carrier protein] <=> Acetoacetyl-[acp] + CoA + CO2 (R10707, EC 2.3.1.180). Catalysed by acetoacetyl-[acyl-carrier protein] synthase: Avin_05510.

Further reactions:
* Hexadecanoic acid => Palmitoyl-CoA. ATP + Hexadecanoic acid + CoA <=> AMP + Palmitoyl-CoA + Diphosphate (R01280, EC 6.2.1.3). Catalysed by long-chain-fatty-acid---CoA ligase: Avin_30140.
* Hexadecanoyl-[acp] => 3-Oxostearoyl-[acp]. Hexadecanoyl-[acp] + Malonyl-[acyl-carrier protein] <=> 3-Oxostearoyl-[acp] + Acyl-carrier protein + CO2 (R07762, EC 2.3.1.179, 2.3.1.41). Catalysed by 3-oxoacyl-[acyl-carrier-protein] synthase I: fabB; 3-oxoacyl-[acyl-carrier-protein] synthase II: fabF.
* 3-Oxostearoyl-[acp] => (3R)-3-Hydroxyoctadecanoyl-[acyl-carrier protein]. 3-Oxostearoyl-[acp] + NADPH + H+ <=> (3R)-3-Hydroxyoctadecanoyl-[acyl-carrier protein] + NADP+ (R07763, EC 1.1.1.100). Catalysed by 3-oxoacyl-[acyl-carrier protein] reductase: Avin_06560, Avin_13430, fabG, Avin_16730.
* (3R)-3-Hydroxyoctadecanoyl-[acyl-carrier protein] => (2E)-Octadecenoyl-[acp]. (3R)-3-Hydroxyoctadecanoyl-[acyl-carrier protein] <=> (2E)-Octadecenoyl-[acp] + H2O (R07764, EC 2.3.1.-, 4.2.1.-). Catalysed by 3-hydroxyacyl-[acyl-carrier-protein] dehydratase: fabZ.
* (2E)-Octadecenoyl-[acp] => Octadecanoyl-[acyl-carrier protein]. (2E)-Octadecenoyl-[acp] + NADH + H+ <=> Octadecanoyl-[acyl-carrier protein] + NAD+ (R07765, EC 1.3.1.9). Catalysed by enoyl-[acyl-carrier protein] reductase I: fabI, Avin_44040.

Modules complete in this genome:
* beta-Oxidation, acyl-CoA synthesis (M00086)
* Fatty acid biosynthesis, initiation (M00082)
* Fatty acid biosynthesis, elongation (M00083)
* beta-Oxidation (M00087)
